# Naphthalene degradation - Brucella pinnipedialis 6/566
KEGG pathway bpv00626
Organism: Brucella pinnipedialis 6/566 (Prokaryotes > Bacteria > Alphaproteobacteria > Brucella)
Derived from the reference map by orthology, which does not show that the pathway is active here.
Class: Metabolism > Xenobiotics biodegradation and metabolism

Reactions:
- 1-Hydroxymethylnaphthalene => 1-Naphthaldehyde. 1-Hydroxymethylnaphthalene + NAD+ <=> 1-Naphthaldehyde + NADH + H+ (R06917, EC 1.1.1.1). Catalysed by S-(hydroxymethyl)glutathione dehydrogenase / alcohol dehydrogenase: DK65_1236; alcohol dehydrogenase, propanol-preferring: DK65_1167, DK65_315.
- (2-Naphthyl)methanol => 2-Naphthaldehyde. (2-Naphthyl)methanol + NAD+ <=> 2-Naphthaldehyde + NADH + H+ (R06927, EC 1.1.1.1). Catalysed by S-(hydroxymethyl)glutathione dehydrogenase / alcohol dehydrogenase: DK65_1236; alcohol dehydrogenase, propanol-preferring: DK65_1167, DK65_315.
